Cardiolipin Biosynthesis CL(20:2(11Z,14Z)/18:4(6Z,9Z,12Z,15Z)/18:1(9Z)/14:0) (SMP0706633)

Organism: Rattus norvegicus
Category: Metabolite Pathway / Metabolic
Propagated by homology from SMP0243941

Description:
Cardiolipin (CL) is an important component of the inner mitochondrial membrane where it constitutes about 20% of the total lipid composition. It is essential for the optimal function of numerous enzymes that are involved in mitochondrial energy metabolism (Wikipedia). Cardiolipin biosynthesis occurs mainly in the mitochondria, but there also exists an alternative synthesis route for CDP-diacylglycerol that takes place in the endoplasmic reticulum. This second route may supplement this pathway. All membrane-localized enzymes are coloured dark green in the image. First, dihydroxyacetone phosphate (or glycerone phosphate) from glycolysis is used by the cytosolic enzyme glycerol-3-phosphate dehydrogenase [NAD(+)] to synthesize sn-glycerol 3-phosphate. Second, the mitochondrial outer membrane enzyme glycerol-3-phosphate acyltransferase esterifies an acyl-group to the sn-1 position of sn-glycerol 3-phosphate to form 1-acyl-sn-glycerol 3-phosphate (lysophosphatidic acid or LPA). Third, the enzyme 1-acyl-sn-glycerol-3-phosphate acyltransferase converts LPA into phosphatidic acid (PA or 1,2-diacyl-sn-glycerol 3-phosphate) by esterifying an acyl-group to the sn-2 position of the glycerol backbone. PA is then transferred to the inner mitochondrial membrane to continue cardiolipin synthesis. Fourth, magnesium-dependent phosphatidate cytidylyltransferase catalyzes the conversion of PA into CDP-diacylglycerol. Fifth, CDP-diacylglycerol--glycerol-3-phosphate 3-phosphatidyltransferase synthesizes phosphatidylglycerophosphate (PGP). Sixth, phosphatidylglycerophosphatase and protein-tyrosine phosphatase dephosphorylates PGP to form phosphatidylglycerol (PG). Last, cardiolipin synthase catalyzes the synthesis of cardiolipin by transferring a phosphatidyl group from a second CDP-diacylglycerol to PG. It requires a divalent metal cation cofactor.

References:
PMID 15057822, PMID 22673903, PMID 15489334, PMID 15632090